sucrose degradation I (sucrose phosphotransferase) in an organism or community that the file does not name
Subsystem of GCA_003479805.1 (dienerlab/2026_strain_course), a genome-scale metabolic model of an organism or community that the file does not name. It holds 3 reactions.

- ATP + D-Fructose → H+ + ADP + D-fructose-6-phosphate in the cytosol. ATP:D-fructose 6-phosphotransferase (EC 2.7.1.4), no gene assigned.
- ATP + D-Fructose → H+ + ADP + 6-O-phosphonato-beta-D-fructofuranose in the cytosol. ATP:D-fructose 6-phosphotransferase (EC 2.7.1.4), no gene assigned.
- ATP + FRUCTOSE → H+ + ADP + 6-O-phosphonato-beta-D-fructofuranose in the cytosol. ATP:D-fructose 6-phosphotransferase (EC 2.7.1.4), no gene assigned.